lysine biosynthesis VI in Arabidopsis thaliana
Subsystem of ARA (lmarmiesse/TIMViz), a genome-scale metabolic model of Arabidopsis thaliana. It holds 8 reactions and 19 genes.

1. ASPARTATEKIN-RXN (ASPARTATEKIN_RXN), EC 2.7.2.4
   ATP + L-aspartate => ADP + L-aspartyl-4-phosphate  (cytosol)
   Genes: CARAB-AK-LYS or GQT-2418 or GQT-2291 or AK-LYS1 or AK-HSDH II or AK3 or AK-HSDH I or CARAB-AK-LYS or GQT-2418 or GQT-2291 or AK-LYS1 or AK-HSDH II or AK3 or AK-HSDH I

2. ASPARTATE-SEMIALDEHYDE-DEHYDROGENASE-RXN (ASPARTATE_SEMIALDEHYDE_DEHYDROGENASE_RXN), EC 1.2.1.11
   H+ + NADPH + L-aspartyl-4-phosphate => pI + L-aspartate-semialdehyde + NADP+  (cytosol)
   Genes: AT1G14810 or AT1G14810

3. 4-hydroxy-tetrahydrodipicolinate synthase (DIHYDRODIPICSYN_RXN)
   pyruvate + L-aspartate-semialdehyde => H+ + H2O + (4S)-4-hydroxy-2,3,4,5-tetrahydro-(2S)-dipicolinate  (cytosol)
   Genes: GQT-3163 or DHDPS1 or DHDPS2

4. (4S)-4-hydroxy-2,3,4,5-tetrahydro-(2S)-dipicolinate dehydratase (RXN_13462)
   (4S)-4-hydroxy-2,3,4,5-tetrahydro-(2S)-dipicolinate => H2O + (S)-2,3-dihydrodipicolinate  (cytosol)

5. RXN-7737 (RXN_7737), EC 2.6.1.83
   H+ + H2O + (S)-2,3,4,5-tetrahydrodipicolinate + L-glutamate => 2-oxoglutarate + L,L-diaminopimelate  (cytosol)
   Genes: ALD1 or AGD2

6. DIAMINOPIMEPIM-RXN (DIAMINOPIMEPIM_RXN), EC 5.1.1.7
   L,L-diaminopimelate => meso-diaminopimelate  (cytosol)
   Genes: AT3G53580

7. DIAMINOPIMDECARB-RXN (DIAMINOPIMDECARB_RXN), EC 4.1.1.20
   H+ + meso-diaminopimelate => L-lysine + CO2  (cytosol)
   Genes: AT3G14390 or AT5G11880

8. DIHYDROPICRED-RXN (DIHYDROPICRED_RXN), EC 1.3.1.26
   H+ + NAD(P)H + (S)-2,3-dihydrodipicolinate => NAD(P)+ + (S)-2,3,4,5-tetrahydrodipicolinate  (cytosol)
   Genes: (CRR1) or (AT3G59890) or (AT3G59890) or (AT2G44040)

Genes: CARAB-AK-LYS, GQT-2418, GQT-2291, AK-LYS1, AK-HSDH II, AK3, AK-HSDH I, AT3G53580, AT3G14390, AT5G11880, ALD1, AGD2, CRR1, AT3G59890, AT2G44040, GQT-3163, DHDPS1, DHDPS2, AT1G14810